MetaCyc:S-adenosyl-L-methionine salvage II in Arabidopsis thaliana
Subsystem of Model Exported from COBRA Toolbox (emilpaulitz/PCM), a genome-scale metabolic model of Arabidopsis thaliana. It holds 3 reactions and 8 genes.

reaction | equation | compartment | EC | gene rule | PMID
S-adenosyl-L-homocysteine hydrolase | H2O, water + Adenosylhomocysteine => Homocysteine + Adenosine | chloroplast | 3.13.2.1 | Potri.001G320500 or Potri.017G059400 | -
5-Methyltetrahydropteroyltri-L-glutamate:L-homocysteine S-methyltransferase | Homocysteine + 5-Methyltetrahydropteroyltri-L-glutamate => L-Methionine + Tetrahydropteroyltri-L-glutamate | chloroplast | 2.1.1.14 | lcl_NC_052612.1_prot_XP_010054791.1_2709 or lcl_NC_052621.1_prot_XP_010031618.2_598 or lcl_NC_052621.1_prot_XP_039158687.1_599 or lcl_NC_052621.1_prot_XP_039158688.1_597 | -
ATP:L-methionine S-adenosyltransferase | H2O, water + Adenosine 5-triphosphate + L-Methionine => Orthophosphate + Diphosphate, Pyrophosphate + S-Adenosylmethionine | chloroplast | 2.5.1.6 | GRMZM2G120302_T02.CDS or GRMZM2G120302_T01.CDS | -